# Cardiolipin Biosynthesis CL(20:2(11Z,14Z)/20:5(5Z,8Z,11Z,14Z,17Z)/18:4(6Z,9Z,12Z,15Z)/18:2(9Z,12Z)) (SMP0251605)

Organism: Homo sapiens
Category: Metabolite Pathway / Metabolic

## Description
Cardiolipin (CL) is an important component of the inner mitochondrial membrane where it constitutes about 20% of the total lipid composition. It is essential for the optimal function of numerous enzymes that are involved in mitochondrial energy metabolism (Wikipedia). Cardiolipin biosynthesis occurs mainly in the mitochondria, but there also exists an alternative synthesis route for CDP-diacylglycerol that takes place in the endoplasmic reticulum. This second route may supplement this pathway. All membrane-localized enzymes are coloured dark green in the image. First, dihydroxyacetone phosphate (or glycerone phosphate) from glycolysis is used by the cytosolic enzyme glycerol-3-phosphate dehydrogenase [NAD(+)] to synthesize sn-glycerol 3-phosphate. Second, the mitochondrial outer membrane enzyme glycerol-3-phosphate acyltransferase esterifies an acyl-group to the sn-1 position of sn-glycerol 3-phosphate to form 1-acyl-sn-glycerol 3-phosphate (lysophosphatidic acid or LPA). Third, the enzyme 1-acyl-sn-glycerol-3-phosphate acyltransferase converts LPA into phosphatidic acid (PA or 1,2-diacyl-sn-glycerol 3-phosphate) by esterifying an acyl-group to the sn-2 position of the glycerol backbone. PA is then transferred to the inner mitochondrial membrane to continue cardiolipin synthesis. Fourth, magnesium-dependent phosphatidate cytidylyltransferase catalyzes the conversion of PA into CDP-diacylglycerol. Fifth, CDP-diacylglycerol--glycerol-3-phosphate 3-phosphatidyltransferase synthesizes phosphatidylglycerophosphate (PGP). Sixth, phosphatidylglycerophosphatase and protein-tyrosine phosphatase dephosphorylates PGP to form phosphatidylglycerol (PG). Last, cardiolipin synthase catalyzes the synthesis of cardiolipin by transferring a phosphatidyl group from a second CDP-diacylglycerol to PG. It requires a divalent metal cation cofactor.

## Reactions among these elements
1. Dihydroxyacetone phosphate + NADH => Glycerol 3-phosphate + NAD; catalyst: Glycerol-3-phosphate dehydrogenase [NAD(+)], cytoplasmic (GPD1)
2. Eicosadienoyl-CoA + Glycerol 3-phosphate => Coenzyme A + LysoPA(20:2(11Z,14Z)/0:0); catalyst: Glycerol-3-phosphate acyltransferase (GPAM)
3. LysoPA(20:2(11Z,14Z)/0:0) + Eicosapentaenoyl-CoA => Coenzyme A + PA(20:2(11Z,14Z)/20:5(5Z,8Z,11Z,14Z,17Z)); catalyst: 1-Acyl-sn-glycerol-3-phosphate acyltransferase epsilon

## Proteins
Glycerol-3-phosphate dehydrogenase [NAD(+)], cytoplasmic (GPD1, P21695); 1-Acyl-sn-glycerol-3-phosphate acyltransferase epsilon (AGPAT5, Q9NUQ2); Phosphatidate cytidylyltransferase 2 (CDS2, O95674); CDP-diacylglycerol--glycerol-3-phosphate 3-phosphatidyltransferase, mitochondrial (PGS1, Q32NB8); Phosphatidylglycerophosphatase and protein-tyrosine phosphatase 1 (PTPMT1, Q8WUK0); Cardiolipin synthase (CRLS1, Q9UJA2); Glycerol-3-phosphate acyltransferase

## Genes in the diagram
GPAM

## Metabolites
Coenzyme A; Cytidine monophosphate; Cytidine triphosphate; Dihydroxyacetone phosphate; Eicosadienoyl-CoA; Eicosapentaenoyl-CoA; Glycerol 3-phosphate; Hydrogen Ion; LysoPA(20:2(11Z,14Z)/0:0); NAD; NADH; PA(20:2(11Z,14Z)/20:5(5Z,8Z,11Z,14Z,17Z)); PG(16:0/16:0); Phosphate; Pyrophosphate; Water

## References
PMID 16678169, PMID 21173190, PMID 22409430, PMID 18238778, PMID 24549054, PMID 7772607, PMID 14702039, PMID 17974005